Organism: Bos taurus
Category: Metabolic
Propagated by homology from PW039887

Description:
A triglyceride (TG, triacylglycerol, TAG, or triacylglyceride) is an ester derived from glycerol and three fatty acids. Triglycerides are the main constituents of body fat in humans and other animals, as well as vegetable fat. They are also present in the blood to enable the bidirectional transference of adipose fat and blood glucose from the liver, and are a major component of human skin oils. (Wikipedia) De novo biosynthesis of triglycerides is also known as the phosphatidic acid pathway, and it is mainly associated with the liver and adipose tissue. All membrane-localized enzymes are coloured dark green in the image. First, dihydroxyacetone phosphate (or glycerone phosphate) from glycolysis is used by the cytosolic enzyme glycerol-3-phosphate dehydrogenase [NAD(+)] to synthesize sn-glycerol 3-phosphate. Second, the mitochondrial outer membrane enzyme glycerol-3-phosphate acyltransferase esterifies an acyl-group to the sn-1 position of sn-glycerol 3-phosphate to form 1-acyl-sn-glycerol 3-phosphate (lysophosphatidic acid or LPA). The next three steps are localized to the endoplasmic reticulum membrane. The enzyme 1-acyl-sn-glycerol-3-phosphate acyltransferase converts LPA into phosphatidic acid (1,2-diacyl-sn-glycerol 3-phosphate) by esterifying an acyl-group to the sn-2 position of the glycerol backbone. Next, magnesium-dependent phosphatidate phosphatase catalyzes the conversion of phosphatidic acid into diacylglycerol. Last, the enzyme diacylglycerol O-acyltransferase synthesizes triacylglycerol from diacylglycerol and a fatty acyl-CoA.

Proteins:
Glycerol-3-phosphate dehydrogenase [NAD(+)], cytoplasmic (GPD1, Q5EA88)

Metabolites:
Anteisoheneicosanoyl-CoA; Anteisopentacosanoyl-CoA; Coenzyme A; DG(a-25:0/19:0/0:0); Dihydroxyacetone phosphate; Glycerol 3-phosphate; Hydrogen Ion; LysoPA(a-25:0/0:0); NAD; NADH; Nonadecanoyl-CoA; PA(a-25:0/19:0); Phosphate; TG(a-25:0/19:0/a-21:0); Water

Reactions among these elements:
1. Dihydroxyacetone phosphate + NADH => Glycerol 3-phosphate + NAD; catalysed by Glycerol-3-phosphate dehydrogenase [NAD(+)], cytoplasmic (GPD1)
2. Anteisopentacosanoyl-CoA + Glycerol 3-phosphate => Coenzyme A + LysoPA(a-25:0/0:0); catalysed by Glycerol-3-phosphate acyltransferase (GNPAT)
3. LysoPA(a-25:0/0:0) + Nonadecanoyl-CoA => Coenzyme A + PA(a-25:0/19:0); catalysed by 1-Acyl-sn-glycerol-3-phosphate acyltransferase
4. PA(a-25:0/19:0) + Water => DG(a-25:0/19:0/0:0) + Phosphate; catalysed by Phosphatidate phosphatase
5. DG(a-25:0/19:0/0:0) + Anteisoheneicosanoyl-CoA => TG(a-25:0/19:0/a-21:0) + Coenzyme A; catalysed by Diacylglycerol O-acyltransferase

Pathway: De Novo Triacylglycerol Biosynthesis TG(a-25:0/19:0/a-21:0) (PW164799)